# Microbial metabolism in diverse environments - Thiocapsa bogorovii (part 1 of 2)
KEGG pathway tbog01120
Organism: Thiocapsa bogorovii (Prokaryotes > Bacteria > other Gammaproteobacteria > Thiocapsa)
The steps and any description are KEGG's general ones. This genome's genes are matched to them by orthology.
Class: Pathway map

[Reductive pentose phosphate cycle (Calvin cycle) (module M00165, complete in this genome)]
Step 1: CO2 + D-Ribulose 1,5-bisphosphate <=> 3-Phospho-D-glycerate. D-Ribulose 1,5-bisphosphate + CO2 + H2O <=> 2 3-Phospho-D-glycerate (R00024, EC 4.1.1.39). Catalysed by ribulose-bisphosphate carboxylase large chain: LT988_02750, LT988_07075, LT988_08840; ribulose-bisphosphate carboxylase small chain: LT988_02755, LT988_07080.
Step 2: 3-Phospho-D-glycerate <=> 3-Phospho-D-glyceroyl phosphate. ATP + 3-Phospho-D-glycerate <=> ADP + 3-Phospho-D-glyceroyl phosphate (R01512, EC 2.7.2.3). Catalysed by phosphoglycerate kinase: LT988_08060.
Step 3: 3-Phospho-D-glyceroyl phosphate <=> D-Glyceraldehyde 3-phosphate. D-Glyceraldehyde 3-phosphate + Orthophosphate + NAD+ <=> 3-Phospho-D-glyceroyl phosphate + NADH + H+ (R01061, EC 1.2.1.12). Catalysed by glyceraldehyde 3-phosphate dehydrogenase (phosphorylating): gap (LT988_08050).
Step 4: D-Glyceraldehyde 3-phosphate <=> Glycerone phosphate (R01015, EC 5.3.1.1). Catalysed by triosephosphate isomerase (TIM): tpiA (LT988_02660).
Step 5: D-Glyceraldehyde 3-phosphate + Glycerone phosphate <=> D-Fructose 1,6-bisphosphate. D-Fructose 1,6-bisphosphate <=> Glycerone phosphate + D-Glyceraldehyde 3-phosphate (R01068, EC 4.1.2.13). Catalysed by fructose-bisphosphate aldolase, class I: LT988_25065; fructose-bisphosphate aldolase, class II: fba (LT988_08070).
Step 6: D-Fructose 1,6-bisphosphate <=> D-Fructose 6-phosphate. D-Fructose 1,6-bisphosphate + H2O <=> D-Fructose 6-phosphate + Orthophosphate (R00762, EC 3.1.3.11). Catalysed by fructose-1,6-bisphosphatase I: LT988_07425.
Step 7: D-Fructose 6-phosphate + D-Glyceraldehyde 3-phosphate <=> D-Erythrose 4-phosphate + D-Xylulose 5-phosphate (R01067, EC 2.2.1.1). Catalysed by transketolase: tkt (LT988_08045), tkt (LT988_25175).
Step 8: D-Erythrose 4-phosphate + Glycerone phosphate <=> Sedoheptulose 1,7-bisphosphate. Sedoheptulose 1,7-bisphosphate <=> Glycerone phosphate + D-Erythrose 4-phosphate (R01829, EC 4.1.2.13). Catalysed by fructose-bisphosphate aldolase, class I: LT988_25065; fructose-bisphosphate aldolase, class II: fba.
Step 9: From the product of step 7: D-Erythrose 4-phosphate + D-Fructose 6-phosphate <=> Sedoheptulose 7-phosphate + D-Glyceraldehyde 3-phosphate. Sedoheptulose 7-phosphate + D-Glyceraldehyde 3-phosphate <=> D-Erythrose 4-phosphate + D-Fructose 6-phosphate (R08575, EC 2.2.1.2). Catalysed by transaldolase: LT988_00005, tal (LT988_09470).
Step 10: From the product of step 8: Sedoheptulose 1,7-bisphosphate <=> Sedoheptulose 7-phosphate. Reaction R01845. No gene is listed for this step.
Step 11: Sedoheptulose 7-phosphate + D-Glyceraldehyde 3-phosphate <=> D-Ribose 5-phosphate + D-Xylulose 5-phosphate (R01641, EC 2.2.1.1). Catalysed by transketolase: tkt.
Step 12: D-Ribose 5-phosphate <=> D-Ribulose 5-phosphate (R01056, EC 5.3.1.6). Catalysed by ribose 5-phosphate isomerase A: rpiA (LT988_14135).
Step 13: From the product of step 11: D-Xylulose 5-phosphate <=> D-Ribulose 5-phosphate. D-Ribulose 5-phosphate <=> D-Xylulose 5-phosphate (R01529, EC 5.1.3.1). Catalysed by ribulose-phosphate 3-epimerase: rpe (LT988_14225).
Step 14: D-Ribulose 5-phosphate <=> D-Ribulose 1,5-bisphosphate. ATP + D-Ribulose 5-phosphate <=> ADP + D-Ribulose 1,5-bisphosphate (R01523, EC 2.7.1.19). Catalysed by phosphoribulokinase: LT988_00325, LT988_09735.

[Pentose phosphate pathway (Pentose phosphate cycle) (module M00004, complete in this genome)]
Step 1: beta-D-Glucose 6-phosphate <=> D-Glucono-1,5-lactone 6-phosphate. beta-D-Glucose 6-phosphate + NADP+ <=> D-Glucono-1,5-lactone 6-phosphate + NADPH + H+ (R02736, EC 1.1.1.363, 1.1.1.49). Catalysed by glucose-6-phosphate 1-dehydrogenase: zwf (LT988_00055), zwf (LT988_04450), zwf (LT988_22630), zwf (LT988_23500). Alternatively: beta-D-Glucose 6-phosphate + NAD+ <=> D-Glucono-1,5-lactone 6-phosphate + NADH + H+ (R10907, EC 1.1.1.363). Catalysed by glucose-6-phosphate 1-dehydrogenase: zwf.
Step 2: D-Glucono-1,5-lactone 6-phosphate <=> 6-Phospho-D-gluconate. D-Glucono-1,5-lactone 6-phosphate + H2O <=> 6-Phospho-D-gluconate (R02035, EC 3.1.1.31). Catalysed by 6-phosphogluconolactonase: pgl (LT988_06890).
Step 3: 6-Phospho-D-gluconate <=> D-Ribulose 5-phosphate. 6-Phospho-D-gluconate + NADP+ <=> D-Ribulose 5-phosphate + CO2 + NADPH + H+ (R01528, EC 1.1.1.44). Catalysed by 6-phosphogluconate dehydrogenase: gnd (LT988_23505). Alternatively: 6-Phospho-D-gluconate + NAD+ <=> D-Ribulose 5-phosphate + CO2 + NADH + H+ (R10221, EC 1.1.1.343). Catalysed by 6-phosphogluconate dehydrogenase: gnd.
Step 4: D-Ribulose 5-phosphate <=> D-Xylulose 5-phosphate. Reaction R01529 (rpe), as in step 13 of module M00165.
Step 5: From the product of step 3: D-Ribulose 5-phosphate <=> D-Ribose 5-phosphate. Reaction R01056 (rpiA), as in step 12 of module M00165.
Step 6: D-Ribose 5-phosphate + D-Xylulose 5-phosphate <=> Sedoheptulose 7-phosphate + D-Glyceraldehyde 3-phosphate. Reaction R01641 (tkt), as in step 11 of module M00165.
Step 7: Sedoheptulose 7-phosphate + D-Glyceraldehyde 3-phosphate <=> D-Erythrose 4-phosphate + D-Fructose 6-phosphate. Reaction R08575 (LT988_00005, tal), as in step 9 of module M00165.
Step 8: D-Erythrose 4-phosphate + D-Xylulose 5-phosphate <=> D-Fructose 6-phosphate + D-Glyceraldehyde 3-phosphate. Reaction R01067 (tkt), as in step 7 of module M00165.
Step 9: D-Fructose 6-phosphate <=> alpha-D-Glucose 6-phosphate. alpha-D-Glucose 6-phosphate <=> D-Fructose 6-phosphate (R13199, EC 5.3.1.9). Catalysed by glucose-6-phosphate isomerase: pgi (LT988_04445), pgi (LT988_25180).
Step 10: alpha-D-Glucose 6-phosphate <=> beta-D-Glucose 6-phosphate (R02739, EC 5.1.3.15, 5.3.1.9). Catalysed by glucose-6-phosphate 1-epimerase: LT988_10290; glucose-6-phosphate isomerase: pgi.

[Methylcitrate cycle (module M00982, complete in this genome)]
Step 1: Oxaloacetate + Propanoyl-CoA <=> 2-Methylcitrate. 2-Methylcitrate + CoA <=> Propanoyl-CoA + Oxaloacetate + H2O (R00931, EC 2.3.3.5). Catalysed by 2-methylcitrate synthase: prpC (LT988_15250).
Step 2: 2-Methylcitrate <=> 2-Methyl-trans-aconitate. 2-Methylcitrate <=> 2-Methyl-trans-aconitate + H2O (R11263, EC 4.2.1.117). Catalysed by 2-methylcitrate dehydratase (2-methyl-trans-aconitate forming): acnD (LT988_15245).
Step 3: 2-Methyl-trans-aconitate <=> (Z)-But-2-ene-1,2,3-tricarboxylate (R11264, EC 5.3.3.-). Catalysed by 2-methylaconitate isomerase: prpF (LT988_15235).
Step 4: (Z)-But-2-ene-1,2,3-tricarboxylate <=> (2S,3R)-3-Hydroxybutane-1,2,3-tricarboxylate. (2S,3R)-3-Hydroxybutane-1,2,3-tricarboxylate <=> (Z)-But-2-ene-1,2,3-tricarboxylate + H2O (R04425, EC 4.2.1.99). Catalysed by aconitate hydratase A / 2-methylisocitrate dehydratase: acnA (LT988_17115).
Step 5: (2S,3R)-3-Hydroxybutane-1,2,3-tricarboxylate <=> Succinate. (2S,3R)-3-Hydroxybutane-1,2,3-tricarboxylate <=> Pyruvate + Succinate (R00409, EC 4.1.3.30). Catalysed by isocitrate/methylisocitrate lyase: aceA (LT988_08090); methylisocitrate lyase: prpB (LT988_15255).
Step 6: Succinate <=> Fumarate. Quinone + Succinate <=> Hydroquinone + Fumarate (R02164, EC 1.3.5.1). Catalysed by succinate dehydrogenase flavoprotein subunit: sdhA (LT988_04625), sdhA (LT988_09965); succinate dehydrogenase iron-sulfur subunit: LT988_04620, sdhB (LT988_09960); succinate dehydrogenase cytochrome b subunit: sdhC (LT988_04635), LT988_09970; succinate dehydrogenase membrane anchor subunit: sdhD (LT988_04630).
Step 7: Fumarate <=> (S)-Malate. (S)-Malate <=> Fumarate + H2O (R01082, EC 4.2.1.2). Catalysed by fumarate hydratase, class I: LT988_22530; fumarate hydratase, class II: fumC (LT988_23020).
Step 8: (S)-Malate <=> Oxaloacetate. (S)-Malate + NAD+ <=> Oxaloacetate + NADH + H+ (R00342, EC 1.1.1.37). Catalysed by malate dehydrogenase: mdh (LT988_13010). Alternatively: (S)-Malate + Quinone <=> Oxaloacetate + Hydroquinone (R00361, EC 1.1.5.4). Catalysed by malate dehydrogenase (quinone): LT988_13045.

[Dissimilatory sulfate reduction, sulfate => H2S (module M00596, complete in this genome)]
Step 1: Sulfate <=> Adenylyl sulfate. ATP + Sulfate <=> Diphosphate + Adenylyl sulfate (R00529, EC 2.7.7.4). Catalysed by sulfate adenylyltransferase: sat (LT988_21940).
Step 2: Adenylyl sulfate <=> Sulfite. AMP + Sulfite + FAD <=> Adenylyl sulfate + FADH2 (R08553, EC 1.8.99.2). Catalysed by adenylylsulfate reductase, subunit A: aprA (LT988_00210); adenylylsulfate reductase, subunit B: aprB (LT988_00215).
Step 3: Sulfite <=> Protein-trisulfide. Protein-trisulfide + NAD+ + 3 H2O <=> Protein dithiol + Sulfite + NADH + H+ (R00861, EC 1.8.1.22). Catalysed by dissimilatory sulfite reductase alpha subunit: dsrA (LT988_06665); dissimilatory sulfite reductase beta subunit: dsrB (LT988_06660); dissimilatory sulfite reductase flavoprotein subunit: LT988_06625.
Step 4: Protein-trisulfide <=> Hydrogen sulfide. Hydrogen sulfide + Protein dithiol + 2 p-Benzoquinone <=> Protein-trisulfide + 2 Hydroquinone (R13227, EC 1.8.5.10). Catalysed by [DsrC]-trisulfide reductase subunit M: LT988_06635; [DsrC]-trisulfide reductase subunit K: LT988_06630; [DsrC]-trisulfide reductase subunit O: LT988_06615; [DsrC]-trisulfide reductase subunit P: nrfD (LT988_06610).

[Phosphate acetyltransferase-acetate kinase pathway, acetyl-CoA => acetate (module M00579, complete in this genome)]
Step 1: Acetyl-CoA <=> Acetyl phosphate. Acetyl-CoA + Orthophosphate <=> CoA + Acetyl phosphate (R00230, EC 2.3.1.8). Catalysed by phosphate acetyltransferase: pta (LT988_13745).
Step 2: Acetyl phosphate <=> Acetate. ATP + Acetate <=> ADP + Acetyl phosphate (R00315, EC 2.7.2.1). Catalysed by acetate kinase: LT988_13750.

[CAM (Crassulacean acid metabolism), light (module M00169, complete in this genome)]
Step 1: (S)-Malate <=> Pyruvate + CO2. (S)-Malate + NADP+ <=> Pyruvate + CO2 + NADPH + H+ (R00216, EC 1.1.1.40). Catalysed by malate dehydrogenase (oxaloacetate-decarboxylating)(NADP+): LT988_16390, LT988_21850, LT988_23015.
Step 2: Pyruvate <=> Phosphoenolpyruvate. ATP + Pyruvate + Orthophosphate <=> AMP + Phosphoenolpyruvate + Diphosphate (R00206, EC 2.7.9.1). Catalysed by pyruvate, orthophosphate dikinase: ppdK (LT988_18775).

[Reductive citrate cycle (Arnon-Buchanan cycle) (module M00173, partly present)]
Step 1: Acetyl-CoA <=> Pyruvate. 2 Reduced ferredoxin + Acetyl-CoA + CO2 + 2 H+ <=> 2 Oxidized ferredoxin + Pyruvate + CoA (R01196, EC 1.2.7.1, 1.2.7.11). Catalysed by pyruvate ferredoxin oxidoreductase alpha subunit: LT988_13555; pyruvate ferredoxin oxidoreductase beta subunit: LT988_13560; pyruvate ferredoxin oxidoreductase gamma subunit: LT988_13550; 2-oxoglutarate/2-oxoacid ferredoxin oxidoreductase subunit alpha: LT988_18060; 2-oxoglutarate/2-oxoacid ferredoxin oxidoreductase subunit beta: LT988_18065; pyruvate-ferredoxin/flavodoxin oxidoreductase: LT988_24065, nifJ (LT988_24180). Alternatively: Pyruvate + CoA + Oxidized flavodoxin <=> Acetyl-CoA + CO2 + Reduced flavodoxin (R10866, EC 1.2.8.1). Catalysed by pyruvate-ferredoxin/flavodoxin oxidoreductase: LT988_24065, nifJ.
Step 2: Pyruvate <=> Phosphoenolpyruvate. ATP + Pyruvate + H2O <=> AMP + Phosphoenolpyruvate + Orthophosphate (R00199, EC 2.7.9.2). Catalysed by pyruvate, water dikinase: ppsA (LT988_02870). Alternatively: Reaction R00206 (ppdK), as in step 2 of module M00169.
Step 3: Phosphoenolpyruvate <=> Oxaloacetate. Orthophosphate + Oxaloacetate <=> H2O + Phosphoenolpyruvate + CO2 (R00345, EC 4.1.1.31). Catalysed by phosphoenolpyruvate carboxylase: ppc (LT988_04090).
Alternative to steps 2-3: Pyruvate <=> Oxaloacetate. ATP + Pyruvate + HCO3- <=> ADP + Orthophosphate + Oxaloacetate (R00344, EC 6.4.1.1). Catalysed by pyruvate carboxylase subunit A: LT988_05445; pyruvate carboxylase subunit B: oadA (LT988_05440).
Step 4: Oxaloacetate <=> (S)-Malate. Reaction R00342 (mdh), as in step 8 of module M00982.
Step 5: (S)-Malate <=> Fumarate. Reaction R01082 (LT988_22530, fumC), as in step 7 of module M00982.
Step 6: Fumarate <=> Succinate. Reaction R02164 (sdhA, LT988_04620, sdhB, sdhC, LT988_09970, sdhD), as in step 6 of module M00982.
Step 7: Succinate <=> Succinyl-CoA. ATP + Succinate + CoA <=> ADP + Orthophosphate + Succinyl-CoA (R00405, EC 6.2.1.5). Catalysed by succinyl-CoA synthetase alpha subunit: sucD (LT988_08455); succinyl-CoA synthetase beta subunit: sucC (LT988_08460).
Step 8: Succinyl-CoA <=> 2-Oxoglutarate. 2 Reduced ferredoxin + Succinyl-CoA + CO2 + 2 H+ <=> 2 Oxidized ferredoxin + 2-Oxoglutarate + CoA (R01197, EC 1.2.7.11, 1.2.7.3). Catalysed by 2-oxoglutarate/2-oxoacid ferredoxin oxidoreductase subunit alpha: LT988_18060; 2-oxoglutarate/2-oxoacid ferredoxin oxidoreductase subunit beta: LT988_18065.
Step 9: 2-Oxoglutarate <=> Isocitrate. Isocitrate + NADP+ <=> 2-Oxoglutarate + CO2 + NADPH + H+ (R00267, EC 1.1.1.42). Catalysed by isocitrate dehydrogenase: icd (LT988_17130).
Step 10: Isocitrate <=> cis-Aconitate. Isocitrate <=> cis-Aconitate + H2O (R01900, EC 4.2.1.3). Catalysed by aconitate hydratase A / 2-methylisocitrate dehydratase: acnA.
Step 11: cis-Aconitate <=> Citrate. Citrate <=> cis-Aconitate + H2O (R01325, EC 4.2.1.3). Catalysed by aconitate hydratase A / 2-methylisocitrate dehydratase: acnA.
Step 12: Citrate <=> (3S)-Citryl-CoA. Reaction R01322. No gene is listed for this step.
Step 13: (3S)-Citryl-CoA <=> Oxaloacetate + Acetyl-CoA. Reaction R00354. No gene is listed for this step.

[Formaldehyde assimilation, serine pathway (module M00346, partly present)]
Step 1: Glycine <=> L-Serine. 5,10-Methylenetetrahydrofolate + Glycine + H2O <=> Tetrahydrofolate + L-Serine (R00945, EC 2.1.2.1). Catalysed by glycine hydroxymethyltransferase: LT988_01405.
Step 2: L-Serine <=> Hydroxypyruvate. Reaction R00588. No gene is listed for this step.
Step 3: Hydroxypyruvate <=> D-Glycerate. Reaction R01388. No gene is listed for this step.
Step 4: D-Glycerate <=> 2-Phospho-D-glycerate. D-Glycerate + ATP <=> 2-Phospho-D-glycerate + ADP (R08572, EC 2.7.1.165). Catalysed by glycerate 2-kinase: LT988_03025.
Step 5: 2-Phospho-D-glycerate <=> Phosphoenolpyruvate. 2-Phospho-D-glycerate <=> Phosphoenolpyruvate + H2O (R00658, EC 4.2.1.11). Catalysed by enolase 1/2/3: eno (LT988_19115).
Step 6: Phosphoenolpyruvate <=> Oxaloacetate. Reaction R00345 (ppc), as in step 3 of module M00173.
Step 7: Oxaloacetate <=> (S)-Malate. Reaction R00342 (mdh), as in step 8 of module M00982.
Step 8: (S)-Malate <=> L-Malyl-CoA. Reaction R01256. No gene is listed for this step.
Step 9: L-Malyl-CoA <=> Glyoxylate. Reaction R00473. No gene is listed for this step.
Step 10: Glyoxylate <=> Glycine. Reaction R00588. No gene is listed for this step.

[Dissimilatory nitrate reduction, nitrate => ammonia (module M00530, partly present)]
Step 1: Nitrate => Nitrite. Nitrite + Acceptor + H2O <=> Nitrate + Reduced acceptor (R00798, EC 1.7.99.-). Catalysed by nitrate reductase (cytochrome): napA (LT988_07705); nitrate reductase (cytochrome), electron transfer subunit: LT988_07690. Alternatively: 2 Ferrocytochrome + Nitrate <=> 2 Ferricytochrome + Nitrite + H2O (R03071, EC 1.9.6.1). Catalysed by nitrate reductase (cytochrome): napA.
Step 2: Nitrite <=> Ammonia. Ammonia + 3 NAD+ + 2 H2O <=> Nitrite + 3 NADH + 3 H+ (R00787, EC 1.7.1.4). Catalysed by nitrite reductase [NAD(P)H] small subunit: nirD (LT988_07740).

[Further reactions]
Acetyl-CoA <=> Malonyl-CoA. ATP + Acetyl-CoA + HCO3- <=> ADP + Orthophosphate + Malonyl-CoA (R00742, EC 6.4.1.2). Catalysed by acetyl-CoA carboxylase, biotin carboxylase subunit: accC (LT988_10400); acetyl-CoA carboxylase carboxyl transferase subunit alpha: accA (LT988_08690); acetyl-CoA carboxylase carboxyl transferase subunit beta: accD (LT988_21395); acetyl-CoA carboxylase biotin carboxyl carrier protein: accB (LT988_10395).
3-Hydroxypropionyl-CoA <=> Propenoyl-CoA. 3-Hydroxypropionyl-CoA <=> Propenoyl-CoA + H2O (R03045, EC 4.2.1.17). Catalysed by 3-hydroxyacyl-CoA dehydrogenase / enoyl-CoA hydratase / 3-hydroxybutyryl-CoA epimerase: LT988_04775.
Propenoyl-CoA <=> Propanoyl-CoA. Propanoyl-CoA + NADP+ <=> Propenoyl-CoA + NADPH + H+ (R00919, EC 1.3.1.-). Catalysed by acrylyl-CoA reductase (NADPH): LT988_22525.
Crotonoyl-CoA <=> (S)-3-Hydroxybutanoyl-CoA. (S)-3-Hydroxybutanoyl-CoA <=> Crotonoyl-CoA + H2O (R03026, EC 4.2.1.17). Catalysed by 3-hydroxyacyl-CoA dehydrogenase / enoyl-CoA hydratase / 3-hydroxybutyryl-CoA epimerase: LT988_04775.
(S)-3-Hydroxybutanoyl-CoA <=> Acetoacetyl-CoA. (S)-3-Hydroxybutanoyl-CoA + NAD+ <=> Acetoacetyl-CoA + NADH + H+ (R01975, EC 1.1.1.35). Catalysed by 3-hydroxyacyl-CoA dehydrogenase / enoyl-CoA hydratase / 3-hydroxybutyryl-CoA epimerase: LT988_04775.
Acetoacetyl-CoA <=> Acetyl-CoA. 2 Acetyl-CoA <=> CoA + Acetoacetyl-CoA (R00238, EC 2.3.1.9). Catalysed by acetyl-CoA C-acetyltransferase: LT988_04770, LT988_10560.
2-Hydroxymuconate <=> gamma-Oxalocrotonate (R03966, EC 5.3.2.6). Catalysed by 4-oxalocrotonate tautomerase: LT988_04400.
4-Hydroxy-2-oxopentanoate <=> Pyruvate + Acetaldehyde. Acetaldehyde + Pyruvate <=> 4-Hydroxy-2-oxopentanoate (R00750, EC 4.1.3.39). Catalysed by 4-hydroxy 2-oxovalerate aldolase: LT988_17090.
2-Hydroxy-5-methyl-cis,cis-muconate <=> 2-Oxo-5-methyl-cis-muconate (R05389, EC 5.3.2.6). Catalysed by 4-oxalocrotonate tautomerase: LT988_04400.
Acetoacetyl-CoA <=> (R)-3-Hydroxybutanoyl-CoA. (R)-3-Hydroxybutanoyl-CoA + NADP+ <=> Acetoacetyl-CoA + NADPH + H+ (R01977, EC 1.1.1.36). Catalysed by acetoacetyl-CoA reductase: phbB (LT988_10545).
(R)-3-Hydroxybutanoyl-CoA <=> Crotonoyl-CoA. (R)-3-Hydroxybutanoyl-CoA <=> Crotonoyl-CoA + H2O (R03027, EC 4.2.1.55). Catalysed by 3-hydroxybutyryl-CoA dehydratase: LT988_14320.
Oxaloacetate + Acetyl-CoA <=> Citrate. Citrate + CoA <=> Acetyl-CoA + H2O + Oxaloacetate (R00351, EC 2.3.3.1, 2.3.3.5). Catalysed by citrate synthase: LT988_13005, LT988_17095; 2-methylcitrate synthase: prpC.
Isocitrate <=> Oxalosuccinate. Isocitrate + NADP+ <=> Oxalosuccinate + NADPH + H+ (R01899, EC 1.1.1.42). Catalysed by isocitrate dehydrogenase: icd.
Oxalosuccinate <=> 2-Oxoglutarate. Oxalosuccinate <=> 2-Oxoglutarate + CO2 (R00268, EC 1.1.1.42). Catalysed by isocitrate dehydrogenase: icd.
2-Oxoglutarate <=> L-Glutamate. L-Glutamate + NADP+ + H2O <=> 2-Oxoglutarate + Ammonia + NADPH + H+ (R00248, EC 1.4.1.13, 1.4.1.3, 1.4.1.4). Catalysed by glutamate dehydrogenase (NAD(P)+): LT988_13545; glutamate dehydrogenase (NADP+): gdhA (LT988_06845); glutamate synthase (NADPH) large chain: gltB (LT988_12960); glutamate synthase (NADPH) small chain: LT988_12955, LT988_22290.
5-Oxopentanoate <=> Glutarate. 5-Oxopentanoate + NAD+ + H2O <=> Glutarate + NADH + H+ (R02401, EC 1.2.1.20). Catalysed by succinate-semialdehyde dehydrogenase / glutarate-semialdehyde dehydrogenase: LT988_07465.
trans-Cinnamate <=> cis-3-(3-Carboxyethenyl)-3,5-cyclohexadiene-1,2-diol. trans-Cinnamate + Oxygen + NADH + H+ <=> cis-3-(3-Carboxyethenyl)-3,5-cyclohexadiene-1,2-diol + NAD+ (R06783, EC 1.14.12.19). Catalysed by 3-phenylpropionate/trans-cinnamate dioxygenase ferredoxin component: LT988_18230.
Phenylacetic acid <=> Phenylacetyl-CoA. ATP + Phenylacetic acid + CoA <=> AMP + Diphosphate + Phenylacetyl-CoA (R02539, EC 6.2.1.30). Catalysed by phenylacetate-CoA ligase: LT988_15500, LT988_15510.
5-Carboxy-2-pentenoyl-CoA <=> (3S)-3-Hydroxyadipyl-CoA. 5-Carboxy-2-pentenoyl-CoA + H2O <=> (3S)-3-Hydroxyadipyl-CoA (R06942, EC 4.2.1.17). Catalysed by 3-hydroxyacyl-CoA dehydrogenase / enoyl-CoA hydratase / 3-hydroxybutyryl-CoA epimerase: LT988_04775.
(3S)-3-Hydroxyadipyl-CoA <=> 3-Oxoadipyl-CoA. (3S)-3-Hydroxyadipyl-CoA + NAD+ <=> 3-Oxoadipyl-CoA + NADH + H+ (R06941, EC 1.1.1.35). Catalysed by 3-hydroxyacyl-CoA dehydrogenase / enoyl-CoA hydratase / 3-hydroxybutyryl-CoA epimerase: LT988_04775.
Acetate <=> Acetyl-CoA. ATP + Acetate + CoA <=> AMP + Diphosphate + Acetyl-CoA (R00235, EC 6.2.1.1). Catalysed by acetyl-CoA synthetase: acs (LT988_16650).
10-Formyltetrahydrofolate <=> 5,10-Methenyltetrahydrofolate. 5,10-Methenyltetrahydrofolate + H2O <=> 10-Formyltetrahydrofolate + H+ (R01655, EC 3.5.4.9). Catalysed by methylenetetrahydrofolate dehydrogenase (NADP+) / methenyltetrahydrofolate cyclohydrolase: folD (LT988_18160).
5,10-Methenyltetrahydrofolate <=> 5,10-Methylenetetrahydrofolate. 5,10-Methylenetetrahydrofolate + NADP+ <=> 5,10-Methenyltetrahydrofolate + NADPH (R01220, EC 1.5.1.5). Catalysed by methylenetetrahydrofolate dehydrogenase (NADP+) / methenyltetrahydrofolate cyclohydrolase: folD.
5,10-Methylenetetrahydrofolate <=> 5-Methyltetrahydrofolate. 5-Methyltetrahydrofolate + NAD+ <=> 5,10-Methylenetetrahydrofolate + NADH + H+ (R07168, EC 1.5.1.54). Catalysed by methylenetetrahydrofolate reductase (NADH): metF (LT988_08025).
(2R)-3-Sulfolactate <=> 3-Sulfopyruvate. (2R)-3-Sulfolactate + NAD+ <=> 3-Sulfopyruvate + NADH + H+ (R07136, EC 1.1.1.37). Catalysed by malate dehydrogenase: mdh.
L-Aspartate <=> 4-Phospho-L-aspartate. ATP + L-Aspartate <=> ADP + 4-Phospho-L-aspartate (R00480, EC 2.7.2.4). Catalysed by aspartate kinase: LT988_22380.
4-Phospho-L-aspartate <=> L-Aspartate 4-semialdehyde. L-Aspartate 4-semialdehyde + Orthophosphate + NADP+ <=> 4-Phospho-L-aspartate + NADPH + H+ (R02291, EC 1.2.1.11). Catalysed by aspartate-semialdehyde dehydrogenase: asd (LT988_21365).
D-Fructose 6-phosphate <=> D-Fructose 1,6-bisphosphate. ATP + D-Fructose 6-phosphate <=> ADP + D-Fructose 1,6-bisphosphate (R00756, EC 2.7.1.11). Catalysed by ATP-dependent phosphofructokinase / diphosphate-dependent phosphofructokinase: LT988_14085.
Adenylyl sulfate <=> 3'-Phosphoadenylyl sulfate. ATP + Adenylyl sulfate <=> ADP + 3'-Phosphoadenylyl sulfate (R00509, EC 2.7.1.25). Catalysed by adenylylsulfate kinase: cysC (LT988_22110).
Hydroxylamine <=> Nitrite. Hydroxylamine + H2O + 4 Ferricytochrome c <=> Nitrite + 4 Ferrocytochrome c + 5 H+ (R10164, EC 1.7.2.6). Catalysed by hydroxylamine dehydrogenase: LT988_06870, LT988_19330.
Nitrite <=> Ammonia. Ammonia + 3 NADP+ + 2 H2O <=> Nitrite + 3 NADPH + 3 H+ (R00789, EC 1.7.1.4). Catalysed by nitrite reductase [NAD(P)H] small subunit: nirD.
Thiosulfate <=> Tetrathionate. 2 Thiosulfate + 2 Ferricytochrome c <=> Tetrathionate + 2 Ferrocytochrome c (R00029, EC 1.8.2.2). Catalysed by thiosulfate dehydrogenase: LT988_00010.
Thiosulfate <=> Sulfate. Thiosulfate + 5 H2O + 8 Ferricytochrome c <=> 2 Sulfate + 8 Ferrocytochrome c + 10 H+ (R10151). Catalysed by L-cysteine S-thiosulfotransferase: soxA (LT988_12625), soxA (LT988_24245); L-cysteine S-thiosulfotransferase: soxX (LT988_12630), soxX (LT988_24240); S-sulfosulfanyl-L-cysteine sulfohydrolase: soxB (LT988_24235); sulfur-oxidizing protein SoxY: soxY (LT988_05335), soxY (LT988_16035), LT988_21280; sulfur-oxidizing protein SoxZ: soxZ (LT988_05330), soxZ (LT988_16040), soxZ (LT988_21285).
Hydrogen sulfide <=> Sulfur. Hydrogen sulfide + 2 Ferricytochrome c <=> Sulfur + 2 Ferrocytochrome c + 2 H+ (R09499, EC 1.8.2.3). Catalysed by sulfide dehydrogenase [flavocytochrome c] flavoprotein chain: LT988_00625; cytochrome subunit of sulfide dehydrogenase: LT988_00620.
